Cardiolipin Biosynthesis CL(i-12:0/18:2(9Z,11Z)/i-14:0/i-19:0) (SMP0049279, PW050187)

Organism: Homo sapiens
Category: Disease

Reactions
1. NADH + Dihydroxyacetone phosphate + Hydrogen Ion => NAD + Glycerol 3-phosphate; catalysed by Glycerol-3-phosphate dehydrogenase [NAD(+)], cytoplasmic (GPD1)
2. Isododecanoyl-CoA + Glycerol 3-phosphate => Coenzyme A + LPA(i-12:0/0:0); catalysed by Glycerol-3-phosphate acyltransferase 1, mitochondrial (GPAM)
3. LPA(i-12:0/0:0) + (9Z,11Z)-Octadecadienoyl-CoA => Coenzyme A + PA(i-12:0/18:2(9Z,11Z)); catalysed by 1-acyl-sn-glycerol-3-phosphate acyltransferase epsilon (AGPAT5)
4. Cytidine triphosphate + PA(i-12:0/18:2(9Z,11Z)) => CDP-DG(i-12:0/18:2(9Z,11Z)) + Pyrophosphate; catalysed by Phosphatidate cytidylyltransferase 2 (CDS2); EC 2.7.7.41
5. CDP-DG(i-12:0/18:2(9Z,11Z)) + Glycerol 3-phosphate => Cytidine monophosphate + PGP(i-12:0/18:2(9Z,11Z)); catalysed by CDP-diacylglycerol--glycerol-3-phosphate 3-phosphatidyltransferase, mitochondrial (PGS1); EC 2.7.8.5
6. PGP(i-12:0/18:2(9Z,11Z)) + Water => PG(i-12:0/18:2(9Z,11Z)) + Phosphate; catalysed by Phosphatidylglycerophosphatase and protein-tyrosine phosphatase 1 (PTPMT1)
7. CDP-DG(i-14:0/i-19:0) + PG(i-12:0/18:2(9Z,11Z)) => Cytidine monophosphate + CL(i-12:0/18:2(9Z,11Z)/i-14:0/i-19:0); catalysed by Cardiolipin synthase (CRLS1)

Linked pathways
Glycolysis via Dihydroxyacetone phosphate

Proteins
Phosphatidate cytidylyltransferase 2 (CDS2, O95674); Cardiolipin synthase (CRLS1, Q9UJA2); CDP-diacylglycerol--glycerol-3-phosphate 3-phosphatidyltransferase, mitochondrial (PGS1, Q32NB8); Glycerol-3-phosphate acyltransferase 1, mitochondrial (GPAM, Q9HCL2); Glycerol-3-phosphate dehydrogenase [NAD(+)], cytoplasmic (GPD1, P21695); Phosphatidylglycerophosphatase and protein-tyrosine phosphatase 1 (PTPMT1, Q8WUK0); 1-acyl-sn-glycerol-3-phosphate acyltransferase epsilon (AGPAT5, Q9NUQ2)

Metabolites
(9Z,11Z)-Octadecadienoyl-CoA; CDP-DG(i-12:0/18:2(9Z,11Z)); CDP-DG(i-14:0/i-19:0); CL(i-12:0/18:2(9Z,11Z)/i-14:0/i-19:0); Coenzyme A; Cytidine monophosphate; Cytidine triphosphate; Dihydroxyacetone phosphate; Glycerol 3-phosphate; Hydrogen Ion; Isododecanoyl-CoA; LPA(i-12:0/0:0); NAD; NADH; PA(i-12:0/18:2(9Z,11Z)); PG(i-12:0/18:2(9Z,11Z)); PGP(i-12:0/18:2(9Z,11Z)); Phosphate; Pyrophosphate; Water

Description
Cardiolipin (CL) is an important component of the inner mitochondrial membrane where it constitutes about 20% of the total lipid composition. It is essential for the optimal function of numerous enzymes that are involved in mitochondrial energy metabolism. (Wikipedia) Cardiolipin biosynthesis occurs mainly in the mitochondria, but there also exists an alternative synthesis route for CDP-diacylglycerol that takes place in the endoplasmic reticulum. This second route may supplement this pathway. All membrane-localized enzymes are coloured dark green in the image. First, dihydroxyacetone phosphate (or glycerone phosphate) from glycolysis is used by the cytosolic enzyme glycerol-3-phosphate dehydrogenase [NAD(+)] to synthesize sn-glycerol 3-phosphate. Second, the mitochondrial outer membrane enzyme glycerol-3-phosphate acyltransferase esterifies an acyl-group to the sn-1 position of sn-glycerol 3-phosphate to form 1-acyl-sn-glycerol 3-phosphate (lysophosphatidic acid or LPA). Third, the enzyme 1-acyl-sn-glycerol-3-phosphate acyltransferase converts LPA into phosphatidic acid (PA or 1,2-diacyl-sn-glycerol 3-phosphate) by esterifying an acyl-group to the sn-2 position of the glycerol backbone. PA is then transferred to the inner mitochondrial membrane to continue cardiolipin synthesis. Fourth, magnesium-dependent phosphatidate cytidylyltransferase catalyzes the conversion of PA into CDP-diacylglycerol. Fifth, CDP-diacylglycerol--glycerol-3-phosphate 3-phosphatidyltransferase synthesizes phosphatidylglycerophosphate (PGP). Sixth, phosphatidylglycerophosphatase and protein-tyrosine phosphatase dephosphorylates PGP to form phosphatidylglycerol (PG). Last, cardiolipin synthase catalyzes the synthesis of cardiolipin by transferring a phosphatidyl group from a second CDP-diacylglycerol to PG. It requires a divalent metal cation cofactor. Newly synthesized cardiolipins undergo remodeling, a process carried out by the enzyme tafazzin. A mutated tafazzin gene disrupts this post-synthetic remodeling and causes Barth syndrome (BTHS), an X-linked human disease (PMID: 16973164). BTHS patients seem to lack acyl specificity and consequently, many potential cardiolipin species can exist (PMID: 16226238).

References
PMID 16678169, PMID 21173190, PMID 22409430, PMID 18238778, PMID 16460752, PMID 24549054, PMID 7772607, PMID 14702039, PMID 17974005